One subsystem of Generated from BioCyc Pathway/Genome Database (bioasp/shogen), a genome-scale metabolic model of an organism or community that the file does not name: 3 reactions.
The model file names no subsystems; reactions are grouped by the subsystem or pathway that their identifiers have in BiGG, VMH, KEGG or MetaCyc, so a group may be only a fragment of its pathway.

1. (S)-Malate:NADP+ oxidoreductase(oxaloacetate-decarboxylating)
   NAD+: C21H26N7O14P2 + (S)-malate: C4H4O5 => NADH: C21H27N7O14P2 + CO2: CO2 + pyruvate: C3H3O3  (CCO-CYTOSOL)

2. (S)-Lactaldehyde:NADP+ oxidoreductase
   L-lactaldehyde: C3H6O2 + NADP+: C21H25N7O17P3 <=> methylglyoxal: C3H4O2 + NADPH: C21H26N7O17P3 + H+: H  (CCO-CYTOSOL)

3. glyoxalase III
   methylglyoxal: C3H4O2 + H2O: H2O => (R)-lactate: C3H5O3 + H+: H  (CCO-CYTOSOL)

Subsystem: Pyruvate metabolism